Biotin metabolism in Escherichia coli O111 H str 11128
Subsystem of AGORA2 Escherichia coli O111 H str 11128, a genome-scale metabolic model of Escherichia coli O111 H str 11128, version 2.01. It holds 17 reactions and 9 genes.

1. 8-amino-7-oxononanoate synthase (AOXSr), EC 2.3.1.47
   L-alanine + H+ + Pimeloyl-CoA ⇌ 8-Amino-7-oxononanoate + CO2 + CoA  (cytosol)

2. adenosylmethionine-8-amino-7-oxononanoate transaminase (AMAOTr), EC 2.6.1.62
   8-Amino-7-oxononanoate + S-Adenosyl-L-methionine ⇌ S-Adenosyl-4-methylthio-2-oxobutanoate + 7,8-Diaminononanoate  (cytosol)
   Genes: 585396.4.869.peg

3. dethiobiotin synthase (DBTS), EC 6.3.3.3
   ATP + CO2 + 7,8-Diaminononanoate → ADP + Dethiobiotin + 3 H+ + phosphate  (cytosol)
   Genes: 585396.4.2142.peg or 585396.4.873.peg

4. Biotin synthase (BTS4), EC 2.8.1.6
   S-Adenosyl-L-methionine + Dethiobiotin + Sulfur → Biotin + 5-Deoxyadenosine + H+ + L-methionine  (cytosol)
   Genes: 585396.4.870.peg

5. Biotin sulfoxide reductase (BSORx), EC 1.-.-.-
   d-biotin d-sulfoxide + H+ + NADH → Biotin + H2O + NAD+  (cytosol)
   Genes: ECO111_RS22880

6. Biotin sulfoxide reductase (BSORy), EC 1.-.-.-
   d-biotin d-sulfoxide + H+ + NADPH → Biotin + H2O + NADP+  (cytosol)
   Genes: ECO111_RS22880

7. biotin-carboxyl-carrier-protein:carbon-dioxide ligase (ADP-forming) (BTNCLi)
   Holocarboxylase (biotin covalent bound to Lys residue of apoC) + ATP + Bicarbonate → ADP + Carboxybiotin-carboxyl-carrier protein + H+ + phosphate  (cytosol)
   Genes: unknown gene and ECO111_RS25180 and ECO111_RS21305 and ECO111_RS21300

8. Malonyl-CoA methyltransferase BioC (MALCOAMT), EC 2.1.1.197
   S-Adenosyl-L-methionine + Malonyl-CoA → S-Adenosyl-L-homocysteine + Malonyl-CoA methyl ester  (cytosol)

9. Malonyl-CoA condensation catalyzed by FabH (MALCOACD)
   H+ + Malonyl-[acyl-carrier protein] + Malonyl-CoA methyl ester → 3-ketoglutaryl-ACP methyl ester + CO2 + CoA  (cytosol)

10. 3-ketoacyl-ACP-reductase (FabG) (3OAACPR1)
   3-ketoglutaryl-ACP methyl ester + H+ + NADPH → 3-hydroxyglutaryl-ACP methyl ester + NADP+  (cytosol)

11. 3-hydroxyacyl-ACP-dehydratase (FabZ) (3HACPR1)
   3-hydroxyglutaryl-ACP methyl ester → Enoylglutaryl-ACP methyl ester + H2O  (cytosol)

12. Enoyl-ACP-reductase (FabI) (EACPR1)
   Enoylglutaryl-ACP methyl ester + H+ + NADPH → Glutaryl-ACP methyl ester + NADP+  (cytosol)

13. Glutaryl-ACP condensation catalyzed by FabB or FabF (GACPCD)
   Glutaryl-ACP methyl ester + H+ + Malonyl-[acyl-carrier protein] → 3-ketopimeloyl-ACP methyl ester + acyl carrier protein + CO2  (cytosol)

14. 3-ketoacyl-ACP-reductase (FabG) (3OAACPR2)
   3-ketopimeloyl-ACP methyl ester + H+ + NADPH → 3-hydroxypimeloyl-ACP methyl ester + NADP+  (cytosol)

15. 3-hydroxyacyl-ACP-dehydratase (FabZ) (3HACPR2)
   3-hydroxypimeloyl-ACP methyl ester → Enoylpimeloyl-ACP methyl ester + H2O  (cytosol)

16. Enoyl-ACP-reductase (FabI) (EACPR2)
   Enoylpimeloyl-ACP methyl ester + H+ + NADPH → NADP+ + Pimeloyl-ACP methyl ester  (cytosol)

17. Cleavage of ester from pimeloyl-ACP methyl ester (BioH) (PMACPME), EC 3.1.1.85
   H2O + Pimeloyl-ACP methyl ester → H+ + methanol + Pimeloyl-ACP  (cytosol)
   Genes: 585396.4.4367_4.peg

Genes: 585396.4.869.peg, ECO111_RS22880, ECO111_RS25180, ECO111_RS21305, ECO111_RS21300, 585396.4.870.peg, 585396.4.2142.peg, 585396.4.873.peg, 585396.4.4367_4.peg